A KEGG organism pathway
Organism: Synechococcus sp. WH 8109 (Prokaryotes > Bacteria > Cyanobacteriota > Synechococcus)
The steps and any description are KEGG's general ones. This genome's genes are matched to them by orthology.

Genes:
  Syncc8109_0253: putative glycosyltransferase [K02851; EC 2.7.8.33, 2.7.8.35]

This pathway is Exopolysaccharide biosynthesis - Synechococcus sp. WH 8109.
KEGG pathway syh00543
Class: Metabolism > Glycan biosynthesis and metabolism
